Membrane Lipid Metabolism in an organism or community that the file does not name
Subsystem of ModelinRefCondition_for (SystemsBioinformatics/cbmpy), a genome-scale metabolic model of an organism or community that the file does not name. It holds 3 reactions.
The model file names no subsystems; reactions are grouped by the subsystem or pathway that their identifiers have in BiGG, VMH, KEGG or MetaCyc, so a group may be only a fragment of its pathway.

1. beta-ketoacyl-ACP synthase (KAS14), EC 2.3.1.-, 2.3.1.179, 2.3.1.180
   H+ + Malonyl-[acyl-carrier protein] + Acetyl-ACP => CO2 + Acetoacetyl-ACP + acyl carrier protein  (cytosol)

2. Malonyl-CoA-ACP transacylase (MCOATA), EC 2.3.1.-, 2.3.1.0, 2.3.1.39
   acyl carrier protein + Malonyl-CoA <=> Malonyl-[acyl-carrier protein] + CoA  (cytosol)

3. beta-ketoacyl-ACP synthase (2) (KAS15), EC 2.3.1.180
   H+ + Malonyl-[acyl-carrier protein] + Acetyl-CoA => CO2 + Acetoacetyl-ACP + CoA  (cytosol)